Anaplerotic Reactions in an organism or community that the file does not name
Subsystem of SRR9205971.asm1 (Gibbons-Lab/2021_microbiome_course_data), a genome-scale metabolic model of an organism or community that the file does not name. It holds 5 reactions and 5 genes.
The model file names no subsystems; reactions are grouped by the subsystem or pathway that their identifiers have in BiGG, VMH, KEGG or MetaCyc, so a group may be only a fragment of its pathway.

reaction | equation | compartment | EC | gene rule | PMID
Malic enzyme (NAD) | L-Malate + NAD+ -> CO2 + NADH + Pyruvate | cytosol | 1.1.1.38, 1.1.1.39 | k141_73_45 | -
Malic enzyme (NADP) | L-Malate + NADP+ -> CO2 + NADPH + Pyruvate | cytosol | 1.1.1.40 | k141_73_45 | -
Inorganic diphosphatase | H2O + Diphosphate -> H+ + 2 Phosphate | cytosol | 3.6.1.1 | k141_33_46 or k141_37_6 or k141_64_63 | -
Inorganic triphosphatase | H2O + Inorganic triphosphate -> H+ + Phosphate + Diphosphate | cytosol | 3.6.1.25 | k141_37_6 | -
Phosphoenolpyruvate carboxykinase | ATP + Oxaloacetate -> ADP + CO2 + Phosphoenolpyruvate | cytosol | 4.1.1.49 | k141_74_74 | -

Genes: k141_73_45, k141_33_46, k141_37_6, k141_64_63, k141_74_74